SRR9222001.asm1 (Gibbons-Lab/2021_microbiome_course_data): Membrane Lipid Metabolism
Organism: an organism or community that the file does not name
26 reactions and 15 genes.
The model file names no subsystems; reactions are grouped by the subsystem or pathway that their identifiers have in BiGG, VMH, KEGG or MetaCyc, so a group may be only a fragment of its pathway.

- Acetyl-CoA + ATP + Bicarbonate => ADP + H+ + Malonyl CoA + Phosphate in the cytosol. Acetyl-CoA carboxylase (EC 6.4.1.2), encoded by k141_223_94 or k141_277_197 or k141_291_613 or k141_40_211 or k141_40_213 or (k141_154_20 and k141_223_94) or (k141_223_93 and k141_277_197) or (k141_277_196 and k141_277_197) or (k141_277_197 and k141_40_213) or (k141_291_612 and k141_291_613) or (k141_277_196 and k141_277_197 and k141_40_211).
- Acyl carrier protein + Malonyl CoA <=> CoA + Malonyl-[acyl-carrier protein] in the cytosol. Malonyl-CoA-ACP transacylase (EC 2.3.1.-, 2.3.1.0, 2.3.1.39, 2.3.1.85, 2.3.1.86), encoded by k141_214_66 or (k141_214_66 and k141_234_87).
- FAD + Hexanoyl-CoA (n-C6:0CoA) <=> FADH2 + Trans-Hex-2-enoyl-CoA in the cytosol. Acyl-CoA dehydrogenase (hexanoyl-CoA) (EC 1.3.99.3), encoded by k141_222_87.
- (S)-3-Hydroxyhexanoyl-CoA <=> H2O + Trans-Hex-2-enoyl-CoA in the cytosol. 3-hydroxyacyl-CoA dehydratase (3-hydroxyhexanoyl-CoA) (EC 4.2.1.17, 4.2.1.74), encoded by k141_291_211.
- FAD + Octanoyl-CoA (n-C8:0CoA) <=> FADH2 + Trans-Oct-2-enoyl-CoA in the cytosol. Acyl-CoA dehydrogenase (octanoyl-CoA) (EC 1.3.3.6, 1.3.8.7, 1.3.8.8, 1.3.99.-, 1.3.99.3), encoded by k141_222_87.
- (S)-3-Hydroxyoctanoyl-CoA <=> H2O + Trans-Oct-2-enoyl-CoA in the cytosol. 3-hydroxyacyl-CoA dehydratase (3-hydroxyoctanoyl-CoA) (EC 4.2.1.17, 4.2.1.74), encoded by k141_291_211.
- Decanoyl-CoA (n-C10:0CoA) + FAD <=> Trans-Dec-2-enoyl-CoA + FADH2 in the cytosol. Acyl-CoA dehydrogenase (decanoyl-CoA) (EC 1.3.99.3), encoded by k141_222_87.
- (S)-3-Hydroxydecanoyl-CoA <=> Trans-Dec-2-enoyl-CoA + H2O in the cytosol. 3-hydroxyacyl-CoA dehydratase (3-hydroxydecanoyl-CoA) (EC 4.2.1.17, 4.2.1.74), encoded by k141_291_211.
- Dodecanoyl-CoA (n-C12:0CoA) + FAD <=> Trans-Dodec-2-enoyl-CoA + FADH2 in the cytosol. Acyl-CoA dehydrogenase (dodecanoyl-CoA) (EC 1.3.3.6, 1.3.8.7, 1.3.8.8, 1.3.99.-, 1.3.99.3), encoded by k141_222_87.
- (S)-3-Hydroxydodecanoyl-CoA <=> Trans-Dodec-2-enoyl-CoA + H2O in the cytosol. 3-hydroxyacyl-CoA dehydratase (3-hydroxydodecanoyl-CoA) (EC 4.2.1.17, 4.2.1.74), encoded by k141_291_211.
- FAD + Tetradecanoyl-CoA (n-C14:0CoA) <=> FADH2 + Trans-Tetradec-2-enoyl-CoA in the cytosol. Acyl-CoA dehydrogenase (tetradecanoyl-CoA) (EC 1.3.3.6, 1.3.8.7, 1.3.8.8, 1.3.8.9, 1.3.99.-, 1.3.99.3), encoded by k141_222_87.
- Tetradecenoyl-CoA (n-C14:1CoA) <=> Trans-Tetradec-2-enoyl-CoA in the cytosol. 3-cis-2-trans-enoyl-CoA isomerase (EC 5.3.3.8), encoded by k141_291_211.
- (S)-3-Hydroxytetradecanoyl-CoA <=> H2O + Trans-Tetradec-2-enoyl-CoA in the cytosol. 3-hydroxyacyl-CoA dehydratase (3-hydroxytetradecanoyl-CoA) (EC 4.2.1.17, 4.2.1.74), encoded by k141_291_211.
- FAD + Palmitoyl-CoA (n-C16:0CoA) <=> FADH2 + Trans-Hexadec-2-enoyl-CoA in the cytosol. Acyl-CoA dehydrogenase (hexadecanoyl-CoA) (EC 1.3.3.6, 1.3.8.7, 1.3.8.8, 1.3.8.9, 1.3.99.-, 1.3.99.3), encoded by k141_222_87.
- Hexadecenoyl-CoA (n-C16:1CoA) <=> Trans-Hexadec-2-enoyl-CoA in the cytosol. 3-cis-2-trans-enoyl-CoA isomerase (EC 5.3.3.8), encoded by k141_291_211.
- (S)-3-Hydroxyhexadecanoyl-CoA <=> H2O + Trans-Hexadec-2-enoyl-CoA in the cytosol. 3-hydroxyacyl-CoA dehydratase (3-hydroxyhexadecanoyl-CoA) (EC 4.2.1.17, 4.2.1.74), encoded by k141_291_211.
- FAD + Stearoyl-CoA (n-C18:0CoA) <=> FADH2 + Trans-Octadec-2-enoyl-CoA in the cytosol. Acyl-CoA dehydrogenase (octadecanoyl-CoA), encoded by k141_222_87.
- Octadecenoyl-CoA (n-C18:1CoA) <=> Trans-Octadec-2-enoyl-CoA in the cytosol. 3-cis-2-trans-enoyl-CoA isomerase (EC 5.3.3.8), encoded by k141_291_211.
- (S)-3-Hydroxyoctadecanoyl-CoA <=> H2O + Trans-Octadec-2-enoyl-CoA in the cytosol. 3-hydroxyacyl-CoA dehydratase (3-hydroxyoctadecanoyl-CoA) (EC 4.2.1.134, 4.2.1.17), encoded by k141_291_211.
- (S)-3-Hydroxybutanoyl-CoA <=> Crotonoyl-CoA + H2O in the cytosol. 3-hydroxyacyl-CoA dehydratase (3-hydroxybutanoyl-CoA) (EC 4.2.1.150, 4.2.1.17, 4.2.1.55), encoded by k141_291_211.
- Crotonoyl-CoA + FADH2 => Butanoyl-CoA + FAD in the cytosol. Acyl-CoA dehydrogenase (butanoyl-CoA), encoded by k141_222_85 or k141_222_86 or k141_222_87.
- Acetyl-CoA + Butanoyl-CoA <=> 3-Oxohexanoyl-CoA + CoA in the cytosol. Acetyl-CoA C-acyltransferase (butanoyl-CoA) (r) (EC 2.3.1.16, 2.3.1.9), no gene assigned.
- Butanoyl-CoA + FAD => Crotonoyl-CoA + FADH2 in the cytosol. Acyl-CoA dehydrogenase (butanoyl-CoA) (EC 1.3.3.6, 1.3.8.1, 1.3.8.7, 1.3.99.-, 1.3.99.3), encoded by k141_222_87.
- 3-Hydroxypentoyl-CoA <=> H2O + Pent-2-enoyl-CoA in the cytosol. 3-hydroxyacyl-CoA dehydratase (3-hydroxypentanoyl-CoA), encoded by k141_291_211.
- 3-Oxooctadecanoyl-CoA + H+ + NADH <=> (S)-3-Hydroxyoctadecanoyl-CoA + NAD+ in the cytosol. 3-hydroxyacyl-CoA dehydrogenase (3-oxooctadecanoyl-CoA), peroxisomal (EC 1.1.1.35), no gene assigned.
- (S)-3-Hydroxyoctadecanoyl-CoA + NAD+ => 3-Oxooctadecanoyl-CoA + H+ + NADH in the cytosol. 3-hydroxyacyl-CoA dehydrogenase (3-oxooctadecanoyl-CoA) (EC 1.1.1.35), encoded by k141_291_211.